One subsystem of AGORA2 Escherichia coli MP021561 3, a genome-scale metabolic model of Escherichia coli MP021561 3, version 2.01: 29 reactions and 34 genes.

1. 4-amino-4-deoxychorismate synthase, EC 2.6.1.85
   chorismate + L-glutamine -> 4-amino-4-deoxychorismate + L-glutamate  (cytosol)
   Genes: 1116137.3.2546_22.peg or 1116137.3.4138_21.peg

2. 4-aminobenzoate synthase, EC 4.1.3.38
   4-amino-4-deoxychorismate -> 4-Aminobenzoate + H+ + Pyruvate  (cytosol)
   Genes: 1116137.3.1727.peg

3. dihydropteroate synthase, EC 2.5.1.15
   2-Amino-4-hydroxy-6-hydroxymethyl-7,8-dihydropteridine + 4-Aminobenzoate -> Dihydropteroate + H2O  (cytosol)
   Genes: (ECMP0215613_RS20180 or WP_000764731.1) or WP_000445253.1

4. dihydrofolate synthase, EC 6.3.2.12
   ATP + Dihydropteroate + L-glutamate -> ADP + 7,8-Dihydrofolate + H+ + phosphate  (cytosol)
   Genes: 1116137.3.2970_11_19.peg

5. dihydrofolate reductase, EC 1.5.1.3
   7,8-Dihydrofolate + NADP+ <-> Folate + NADPH  (cytosol)
   Genes: ECMP0215613_RS11835 or (WP_000624375.1 or ECMP0215613_RS03260)

6. Dihydrofolate Reductase, EC 1.5.1.3
   7,8-Dihydrofolate + H+ + NADPH <-> NADP+ + 5,6,7,8-Tetrahydrofolate  (cytosol)
   Genes: 1116137.3.631_12.peg

7. 5-Formyltetrahydrofolate:L-glutamate N-formiminotransferase
   5-formyltetrahydrofolate(2-) + L-glutamate <-> H+ + N-Formyl-L-glutamate + 5,6,7,8-Tetrahydrofolate  (cytosol)
   Genes: ECMP0215613_RS02295 or ECMP0215613_RS29160 or WP_071702988.1

8. TetrahydrofolateL-glutamate gamma-ligase (ADP-forming), EC 6.3.2.17
   ATP + L-glutamate + 5,6,7,8-Tetrahydrofolate -> ADP + H+ + phosphate + Tetrahydrofolyl-[Glu](2)  (cytosol)
   Genes: 1116137.3.2970_11_19.peg

9. Glutamate formiminotransferase (EC 2.1.2.5) @ Glutamate formyltransferase
   5-Formiminotetrahydrofolate + L-glutamate <-> N-Formimidoyl-L-glutamate + H+ + 5,6,7,8-Tetrahydrofolate  (cytosol)
   Genes: ECMP0215613_RS02295 or ECMP0215613_RS29160 or WP_071702988.1

10. Glycine Cleavage System, EC 2.1.2.10
   Glycine + NAD+ + 5,6,7,8-Tetrahydrofolate -> CO2 + 5,10-Methylenetetrahydrofolate + NADH + Ammonium  (cytosol)
   Genes: WP_000173474.1 or WP_001028614.1 or ECMP0215613_RS15875

11. methylenetetrahydrofolate reductase NADPH2, EC 1.5.1.20
   5-Methyltetrahydrofolate + NADP+ <-> 2 H+ + 5,10-Methylenetetrahydrofolate + NADPH  (cytosol)
   Genes: WP_000007523.1 or ECMP0215613_RS24465

12. Methylenetetrahydrofolate Dehydrogenase (NADP), EC 1.5.1.5
   5,10-Methylenetetrahydrofolate + NADP+ <-> 5,10-Methenyltetrahydrofolate + NADPH  (cytosol)
   Genes: ECMP0215613_RS05735 and ECMP0215613_RS05735

13. aminomethyltransferase
   5-formyltetrahydrofolate(2-) + H+ <-> H2O + 5,10-Methenyltetrahydrofolate  (cytosol)
   Genes: WP_000173474.1 or WP_001028614.1 or ECMP0215613_RS15875

14. Methenyltetrahydrofolate Cyclohydrolase, EC 3.5.4.9
   H2O + 5,10-Methenyltetrahydrofolate <-> 10-Formyltetrahydrofolate + H+  (cytosol)
   Genes: ECMP0215613_RS05735 and ECMP0215613_RS05735

15. Folylpolyglutamate Synthetase (10Fthf), EC 6.3.2.17
   10-Formyltetrahydrofolate + ATP + 4 L-glutamate -> 10-formyltetrahydrofolate-[Glu](5) + ADP + 3 H2O + H+ + phosphate  (cytosol)
   Genes: ECMP0215613_RS15025 and ECMP0215613_RS15025

16. formyltetrahydrofolate deformylase, EC 3.5.1.10
   10-Formyltetrahydrofolate + H2O -> Formate + H+ + 5,6,7,8-Tetrahydrofolate  (cytosol)
   Genes: ECMP0215613_RS09890 or WP_000555849.1

17. rxn03005
   N2-Formyl-N1-(5-phospho-D-ribosyl)glycinamide + 2 H+ + 5,6,7,8-Tetrahydrofolate <-> N1-(5-Phospho-D-ribosyl)glycinamide + H2O + 5,10-Methenyltetrahydrofolate  (cytosol)
   Genes: WP_000173474.1 or ECMP0215613_RS15875 or WP_001028614.1

18. dihydropteroate synthase, EC 2.5.1.15
   2-Amino-4-hydroxy-6-hydroxymethyl-7,8-dihydropteridine diphosphate + 4-Aminobenzoate -> Dihydropteroate + Diphosphate  (cytosol)
   Genes: 1116137.3.4015.peg

19. alkaline phosphatase (Dihydroneopterin), EC 3.1.3.1
   7,8-dihydroneopterin 3-triphosphate(4-) + 3 H2O -> Dihydroneopterin + 2 H+ + 3 phosphate  (cytosol)
   Genes: ECMP0215613_RS05015 or WP_001297128.1

20. dihydroneopterin aldolase, EC 4.1.2.25
   Dihydroneopterin -> 2-Amino-4-hydroxy-6-hydroxymethyl-7,8-dihydropteridine + glycolaldehyde  (cytosol)
   Genes: 1116137.3.3884_7.peg

21. 2-amino-4-hydroxy-6-hydroxymethyldihydropteridine diphosphokinase, EC 2.7.6.3
   2-Amino-4-hydroxy-6-hydroxymethyl-7,8-dihydropteridine + ATP -> 2-Amino-4-hydroxy-6-hydroxymethyl-7,8-dihydropteridine diphosphate + AMP + H+  (cytosol)
   Genes: 1116137.3.731.peg

22. Meso-diaminopimelate D-dehydrogenase, EC 1.4.1.16
   meso-2,6-Diaminoheptanedioate + H2O + NADP+ <-> H+ + L-2-Amino-6-oxopimelate + NADPH + Ammonium  (cytosol)
   Genes: 1116137.3.3510.peg

23. Dihydroneopterin triphosphate pyrophosphatase, EC 3.6.1.-
   7,8-dihydroneopterin 3-triphosphate(4-) + H2O -> Dihydroneopterin monophosphate + H+ + Diphosphate  (cytosol)

24. Dihydroneopterin monophosphate dephosphorylase, EC 3.6.1.-
   Dihydroneopterin monophosphate + H2O -> Dihydroneopterin + phosphate  (cytosol)

25. 5-Formethyltetrahydrofolate Cyclo-Ligase, EC 6.3.3.2
   5-formyltetrahydrofolate(2-) + ATP -> ADP + 5,10-Methenyltetrahydrofolate + phosphate  (cytosol)
   Genes: ECMP0215613_RS18195 or WP_000192748.1

26. GTP 7, 8-8, 9-Dihydrolase, EC 3.5.4.16
   GTP + H2O -> Formamidopyrimidine nucleoside triphosphate  (cytosol)
   Genes: ECMP0215613_RS14240 or (WP_001422549.1 or ECMP0215613_RS22965)

27. Formamidopyrimidine Nucleoside Triphosphate 7, 8-8, 9-Dihydrolase, EC 3.5.4.16
   Formamidopyrimidine nucleoside triphosphate + H2O -> 2,5-Diaminopyrimidine nucleoside triphosphate + Formate + H+  (cytosol)
   Genes: ECMP0215613_RS14240 or (ECMP0215613_RS22965 or WP_001422549.1)

28. GTP 7, 8-8, 9-Dihydrolase, EC 3.5.4.16
   2,5-Diaminopyrimidine nucleoside triphosphate -> 2,5-Diamino-6-(5-triphosphoryl-3,4-trihydroxy-2-oxopentyl)- amino-4-oxopyrimidine  (cytosol)
   Genes: ECMP0215613_RS14240 or (ECMP0215613_RS22965 or WP_001422549.1)

29. 2-Amino-4-Hydroxy-6- (Erythro-1, 2, 3-Trihydroxypropyl) Dihydropteridine Triphosphate 7, 8-8, 9-Dihydrolase, EC 3.5.4.16
   7,8-dihydroneopterin 3-triphosphate(4-) + H2O -> 2,5-Diamino-6-(5-triphosphoryl-3,4-trihydroxy-2-oxopentyl)- amino-4-oxopyrimidine  (cytosol)
   Genes: ECMP0215613_RS14240 or (ECMP0215613_RS22965 or WP_001422549.1)

Subsystem: Folate metabolism